Path2Models BMID000000140950: Fructose and mannose metabolism
Organism: Blastococcus saxobsidens (strain DD2)
13 reactions and 14 genes.
The model assigns no subsystems; reactions are grouped by the KEGG pathway of their KEGG reaction, so a group may be only a fragment of its pathway. Arrows are two-way because the pipeline did not curate directions.

- D-fructofuranose 1,6-bisphosphate(4-) <=> D-glyceraldehyde 3-phosphate + glycerone phosphate in the intracellular. D-fructose-1,6-bisphosphate D-glyceraldehyde-3-phosphate-lyase (glycerone-phosphate-forming) (EC 4.1.2.13), encoded by BLASA_3150 or BLASA_4663. KEGG R01068, R01070.
- glycerone phosphate <=> D-glyceraldehyde 3-phosphate in the intracellular. D-glyceraldehyde-3-phosphate aldose-ketose-isomerase (EC 5.3.1.1), encoded by BLASA_3236. KEGG R01015.
- D-glyceraldehyde + glycerone phosphate <=> D-fructofuranose 1-phosphate(2-) in the intracellular. D-Fructose 1-phosphate D-glyceraldehyde-3-phosphate-lyase (EC 4.1.2.13), encoded by BLASA_3150 or BLASA_4663. KEGG R02568.
- H(+) + D-fructofuranose 1,6-bisphosphate(4-) + ADP <=> ATP + D-fructofuranose 1-phosphate(2-) in the intracellular. ATP:D-fructose-1-phosphate 6-phosphotransferase (EC 2.7.1.56), encoded by BLASA_3151. KEGG R02071.
- H(+) + D-fructofuranose 1,6-bisphosphate(4-) + ADP <=> ATP + beta-D-fructofuranose 6-phosphate(2-) in the intracellular. ATP:D-fructose-6-phosphate 1-phosphotransferase (EC 2.7.1.11), encoded by BLASA_2141 or BLASA_2827 or BLASA_0869. KEGG R00756, R04779.
- H2O + D-fructofuranose 1,6-bisphosphate(4-) <=> beta-D-fructofuranose 6-phosphate(2-) + phosphate in the intracellular. D-Fructose-1,6-bisphosphate 1-phosphohydrolase (EC 3.1.3.11), encoded by BLASA_0869 or BLASA_2141 or BLASA_2827. KEGG R00762, R04780.
- H(+) + ADP + beta-D-fructofuranose 6-phosphate(2-) <=> beta-D-fructofuranose + ATP in the intracellular. ATP:D-fructose 6-phosphotransferase (EC 2.7.1.1, 2.7.1.4), encoded by BLASA_3693. KEGG R00760, R00867.
- alpha-D-glucose <=> beta-D-fructofuranose in the intracellular. alpha-D-Glucose aldose-ketose-isomerase (EC 5.3.1.5), encoded by BLASA_3621. KEGG R00878.
- H(+) + NADH(2-) + beta-D-fructofuranose <=> D-mannitol + NAD(+) in the intracellular. D-Mannitol:NAD+ 2-oxidoreductase (EC 1.1.1.11, 1.1.1.67), encoded by BLASA_3141. KEGG R00868.
- H2O + 2 NAD(+) + GDP-alpha-D-mannose <=> 3 H(+) + 2 NADH(2-) + GDP-D-mannuronate in the intracellular. GDP-D-mannose:NAD+ 6-oxidoreductase (EC 1.1.1.132), encoded by BLASA_0423. KEGG R00880.
- beta-D-fructofuranose 6-phosphate(2-) <=> D-mannopyranose 6-phosphate(2-) in the intracellular. D-mannose-6-phosphate aldose-ketose-isomerase (EC 5.3.1.8), encoded by BLASA_4107. KEGG R00772, R01819.
- alpha-D-mannose 1-phosphate(2-) <=> D-mannopyranose 6-phosphate(2-) in the intracellular. D-mannose 6-phosphate 1,6-phosphomutase (EC 5.4.2.8), encoded by BLASA_4111 or BLASA_4178. KEGG R01818.
- H(+) + D-fructofuranose 1,6-bisphosphate(4-) + phosphate <=> diphosphate(3-) + beta-D-fructofuranose 6-phosphate(2-) in the intracellular. diphosphate:D-fructose-6-phosphate 1-phosphotransferase (EC 2.7.1.90), encoded by BLASA_0869 or BLASA_2141 or BLASA_2827. KEGG R00764, R02073.

Genes: BLASA_3150, BLASA_4663, BLASA_3236, BLASA_2141, BLASA_2827, BLASA_0869, BLASA_3621, BLASA_3141, BLASA_3693, BLASA_4107, BLASA_4111, BLASA_4178, BLASA_3151, BLASA_0423